modelFixedFinal (cristalzucsd/RhodopseudomonasPalustris): genome-scale metabolic model of an organism or community that the file does not name
File modelFixedFinal.xml in the GitHub repository cristalzucsd/RhodopseudomonasPalustris.

The model has 2655 reactions, 2081 metabolites and 1282 genes. Metabolites by compartment: unknownCompartment4 2063, unknownCompartment1 8, unknownCompartment3 8, unknownCompartment2 2.
The model file names no subsystems; reactions are grouped by the subsystem or pathway that their identifiers have in BiGG, VMH, KEGG or MetaCyc, so a group may be only a fragment of its pathway.

Subsystems (reactions, genes):
- Transport, Inner Membrane: 234, 180
- Cofactor and Prosthetic Group Biosynthesis: 199, 196
- Alternate Carbon Metabolism: 193, 199
- Exchange and demand reactions: 193, 0
- Glycerophospholipid metabolism: 155, 28
- Cell Envelope Biosynthesis: 121, 69
- Transport, Outer Membrane Porin: 121, 58
- Nucleotide Salvage Pathway: 112, 58
- Reactions with no subsystem: 78, 50
- Membrane Lipid Metabolism: 59, 43
- Inorganic Ion Transport and Metabolism: 57, 83
- Oxidative Phosphorylation: 56, 79
- Exchange: 47, 0
- Arginine and proline metabolism: 42, 30
- Lipopolysaccharide Biosynthesis / Recycling: 42, 74
- Transport, Outer Membrane: 33, 38
- Transport: 32, 71
- Murein Recycling: 31, 15
- Porphyrin and chlorophyll metabolism: 30, 19
- Glycolysis / Gluconeogenesis: 29, 38
- Purine and Pyrimidine Biosynthesis: 28, 25
- Tyrosine, Tryptophan, and Phenylalanine Metabolism: 27, 30
- Carotenoid biosynthesis: 22, 3
- Nitrogen metabolism: 22, 19
- tRNA charging: 20, 20
- Valine, leucine, and isoleucine metabolism: 19, 14
- Threonine and Lysine Metabolism: 19, 22
- Fatty acid biosynthesis: 19, 11
- Methionine Metabolism: 18, 16
- Photosynthesis/respiration: 17, 42
- Folate Metabolism: 16, 16
- Glycine and Serine Metabolism: 16, 21
- Cysteine Metabolism: 16, 17
- Murein Biosynthesis: 15, 7
- Galactoglycerolipid metabolism: 14, 1
- Citric Acid Cycle: 14, 18
- Pyruvate metabolism: 14, 31
- Histidine metabolism: 14, 13
- Pentose phosphate pathway: 14, 15
- PHAs Metabolism: 14, 2
- Lipopolysaccharide/O-antigen Biosynthesis: 13, 25
- Sulfolipid Biosynthesis: 12, 9
- Biomass and maintenance functions: 11, 2
- Intracellular demand: 11, 0
- Amino Acid Metabolism: 10, 11
- Phosphoglycerolipid metabolism: 10, 6
- Carbohydrates and related molecules: 10, 8
- Cofactor biosynthesis: Vitamin B12: 9, 11
- Alanine and Aspartate Metabolism: 8, 9
- Cofactor biosynthesis: Thiamine (B1): 8, 6
- Central Metabolism: 8, 10
- Metabolite Repair: 8, 1
- Aromatic Compounds Degradation, B Ketoadipate pathway: 8, 12
- Transport, extracellular: 8, 12
- Transport: carboxyzome: 7, 0
- Anaplerotic Reactions: 7, 7
- Photosynthesis: 7, 10
- Phosphate and sulfur: 7, 1
- Energy Metabolism: 6, 16
- Aromatic Compound degradation: 6, 7
- Glycogen and sucrose metabolism: 5, 6
- Glutamate metabolism: 5, 12
- Methylglyoxal Metabolism: 5, 5
- Vitamins and Cofactor Biosynthesis: 5, 4
- Amino acid metabolism: Valine, Leucine and Isoleucine biosynthesis: 5, 5
- Tyrosine metabolism: 5, 5
- Amino acids and related molecules: 5, 4
- Valine, leucine and isoleucine degradation: 5, 13
- Membrane Metabolism: 5, 2
- Lysine metabolism: 5, 11
- Glyoxylate Metabolism: 4, 9
- Fructose and mannose metabolism: 4, 2
- Cofactor biosynthesis: Riboflavin biosynthesis: 4, 4
- Nucleotides: 4, 8
- Intracellular source/sink: 4, 0
- TCA cycle: 4, 8
- Lipids: 4, 2
- Propanoate metabolism: 4, 6
- Fatty Acid Metabolism: 4, 6
- Sink: 4, 0
- Plastoquinol biosynthesis: 3, 3
- Cofactor biosynthesis: Folate biosynthesis: 3, 5
- Cofactor biosynthesis: Vitamin B6: 3, 2
- Terpenoid backbone biosynthesis: 3, 4
- Transport: Thylakoid Membrane: 3, 0
- Terpenoid Biosynthesis: 3, 3
- Calvin cycle/Pentose phosphate pathway: 3, 5
- Riboflavin metabolism: 3, 3
- ROS Detoxification: 3, 3
- Glutathione metabolism: 3, 3
- Pyrimidine metabolism: 3, 2
- tRNA modification: queuosine: 3, 3
- Purine metabolism: 3, 3
- Butanoate metabolism: 3, 3
- Glycine, serine and threonine metabolism: 3, 8
- Transport, periplasmatic: 3, 7
- Amino acid metabolism: Lysine biosynthesis: 2, 2
- Phylloquinone biosynthesis: 2, 1
- Amino acid metabolism: Alanine, Aspartate and Glutamate metabolism: 2, 2
- NAD Metabolism: 2, 3
- Inositol phosphate metabolism: 2, 4
- Folate biosynthesis: 2, 2
- Amino acid metabolism: Cysteine and Methionine metabolism: 2, 6
- Methionine Salvage: 2, 2
- Tetrahydrobiopterin: 2, 1
- Thiamine metabolism: 2, 2
- Tryptophan metabolism: 2, 2
- beta-Alanine metabolism: 2, 1
- Nucleotide Metabolism: 2, 2
- Polyprenyl Metabolism: 2, 2
- Glycerolipid metabolism: 2, 6
- Glyoxylate and dicarboxylate metabolism: 2, 6
- Gluconeogenesis: 2, 2
- Steroid biosynthesis: 2, 1
- Peptidoglycan biosynthesis: 2, 1
- Other Amino Acid Metabolism: 2, 1
- 4 hydroxyphenylacetate catabolism: 2, 1
- Sulfur metabolism: 2, 1
- Inositol Metabolism: 2, 1
- Respiration: 2, 2
- Nucleotides and nucleic acids: 2, 3
- Glycine, serine, alanine, and threonine metabolism: 2, 2
- Lysine biosynthesis: 2, 4
- Aromatic Acid Breakdown: 2, 0
- Aromatic Compounds Degradation, Toluene Pathway: 2, 0
- Aromatic Compounds Degradation, Gallic acid Metabolism: 2, 0
- Transport, ABC system: 2, 7
- Pentose and glucuronate interconversions: 2, 1
- Galactose metabolism: 2, 0
- Photorespiration/Glyoxylate Degredation: 1, 3
- Glycolysis/Gluconeogensis/Butanoate metabolism: 1, 2
- CoA Biosynthesis: 1, 1
- Alanine, aspartate and glutamate metabolism: 1, 0
- Cholesterol metabolism: 1, 1
- Pyruvate metabolism/TCA Reactions: 1, 1
- Phenylalanine, tyrosine and tryptophan biosynthesis: 1, 1
- Cofactor biosynthesis: Biotin biosynthesis: 1, 2
- Biotin metabolism: 1, 1
- Cofactor biosynthesis: Lipoate biosynthesis: 1, 2
- Nucleotide sugar metabolism: 1, 1
- Metabolism of other amino acids: Glutathione metabolism: 1, 1
- PHB byosynthesis: 1, 1
- IMP Biosynthesis: 1, 2
- Cofactor and Prosthetic Group Biosynthesis, Porphyrin and Chlorophyll Metabolism: 1, 3
- Hydrogen production: 1, 10
- Heme Degradation: 1, 1
- Vitamin B6 metabolism: 1, 1
- Pyridoxine Metabolism: 1, 1
- Carbon fixation: 1, 3
- Benzoate degradation: 1, 1
- Alternate Carbon: 1, 1
- Alternate Carbon and Nitrogen source, Amines and Polyamines Metabolism: 1, 5
- Sulfite metabolism: 1, 4
- Iron uptake and metabolism: 1, 2
- Cofactor and Prosthetic Group Metabolism: 1, 2
- Urea cycle and metabolism of amino groups: 1, 1
- Fatty Acid Degradation: 1, 1
- Stickland Reaction: 1, 1
- Ubiquinone Biosynthesis: 1, 1
- Phenylacetyl-CoA pathway: 1, 3
- Methane metabolism: 1, 6
- Channel-type facilitator: 1, 4
- Starch and sucrose metabolism: 1, 1
- 1 2 Propanediol Catabolism: 1, 1
- Redox Metabolism: 1, 1
- SUCC transport: 1, 1
- ATP-driven transport: 1, 10
- Aminosugars metabolism: 1, 1
- Fatty acid activation: 1, 5
- Fatty acid synthesis: 1, 5
- One carbon pool by folate: 1, 3
- Anaplerotic Pathway: 1, 1
- Other: 1, 0
- Phenylalanine metabolism: 1, 5
- Sterol Metabolism: 1, 0
- Teichoic acid biosynthesis: 1, 0
- Aminosugar metabolism: 1, 0
- Other function: 1, 0
- Pyruvate Met: 1, 0
- UREA CYCLE: 1, 4
- Urea cycle/amino group metabolism: 1, 1
- Cell wall: 1, 1
- Alternate Carbon source: 1, 5
- Alternate Carbon, Butanediol Metabolism: 1, 2

Biomass reaction Biomass objective function: 0.5112 Protein component of biomass + 0.0795 Cell wall component of biomass + 0.0197 Pigment component of biomass + 30 H2O + 0.00119 Biomass metabolite: cofactors and ions + 0.1136 RNA component of biomass + 0.0073 DNA component of biomass + 0.0977 Biomass metabolite: glycogen and carbohydrates + 30 ATP + 0.01 Biomass minerals + 0.159 Biomass miscellaneous => 30 Phosphate + 30 ADP + 30 H+

Biomass reaction Biomass: cofactor pool: 0.016 Coenzyme A + 0.0001 Sodium + 0.022 Pyridoxal 5'-phosphate + 0.6518 Fe2+ + 0.0169 Phylloquinone + 0.0214 5,6,7,8-Tetrahydrofolate + 0.0214 5,10-Methylenetetrahydrofolate + 0.0344 Putrescine + 0.0736 Spermidine + 0.0043 Nicotinamide adenine dinucleotide - reduced + 0.0043 Adenosylcobalamin + 0.0214 Flavin adenine dinucleotide oxidized + 0.0013 Potassium + 0.0213 Protoheme + 0.6518 Fe3+ + 0.015 Riboflavin C17H20N4O6 + 0.1708 Nicotinamide adenine dinucleotide + 0.032 Nicotinamide adenine dinucleotide phosphate - reduced + 0.0107 Nicotinamide adenine dinucleotide phosphate + 0.0213 5-Methyltetrahydrofolate + 0.0096 Undecaprenyl diphosphate + 0.0213 Thiamine diphosphate + 1.5013 1-O-(L-erythro-biopterin-2-yl)-a-glucose + 0.0213 Siroheme + 0.022 Biotinyl 5 AMP + 0.022 Lipoate (protein bound) => Biomass metabolite: cofactors and ions